One subsystem of AGORA2 Cutibacterium acnes HL053PA1, a genome-scale metabolic model of Cutibacterium acnes HL053PA1, version 2.01: 3 reactions and 3 genes.

1. 2-Isopentenyl-diphosphate:ATP delta2-isopentenyltransferase
   ATP + Dimethylallyl diphosphate + H+ ⇌ Isopentenyladenosine-5-triphosphate + Diphosphate  (cytosol)
   Genes: HMPREF9564_RS07450 or WP_002517047.1

2. O-Acetyl-L-serine acetate-lyase (adding N6-substituted adenine)
   O-Acetyl-L-serine + trans-Zeatin ⇌ Acetate + H+ + Lupinate  (cytosol)
   Genes: WP_002515322.1

3. 2-Isopentenyl-diphosphate:ADP delta2-isopentenyltransferase
   ADP + Dimethylallyl diphosphate + H+ ⇌ Isopnetenyladenosine-5-diphosphate + Diphosphate  (cytosol)
   Genes: WP_002517047.1 or HMPREF9564_RS07450

Genes: HMPREF9564_RS07450, WP_002517047.1, WP_002515322.1

Subsystem: Zeatin biosynthesis